One subsystem of GCF_964246375.1 (pascalaldo/bigg_models_data), a genome-scale metabolic model of an organism or community that the file does not name: 19 reactions and 24 genes.
The model file names no subsystems; reactions are grouped by the subsystem or pathway that their identifiers have in BiGG, VMH, KEGG or MetaCyc, so a group may be only a fragment of its pathway.

reaction | equation | compartment | EC | gene rule | PMID
Homoserine O trans acetylase | Acetyl-CoA + L-Homoserine => O Acetyl L homoserine + CoA | cytosol | 2.3.1.31 | CLOINNGCF_964246375_09825 or CLOINNGCF_964246375_10245 | -
O acetylhomoserine  thiol  lyase | O Acetyl L homoserine + Methanethiol => Acetate + H+ + L-Methionine | cytosol | 2.5.1.49 | CLOINNGCF_964246375_09830 and CLOINNGCF_964246375_19560 | -
Methionine adenosyltransferase | ATP + H2O + L-Methionine => S-Adenosyl-L-methionine + Phosphate + Diphosphate | cytosol | 2.5.1.6 | CLOINNGCF_964246375_05205 or CLOINNGCF_964246375_07590 or CLOINNGCF_964246375_17970 | -
Homocysteine S-methyltransferase | S-Adenosyl-L-methionine + L-Homocysteine => S-Adenosyl-L-homocysteine + H+ + L-Methionine | cytosol | 2.1.1.10 | CLOINNGCF_964246375_19075 or CLOINNGCF_964246375_21155 | -
S-adenosylhomocysteine nucleosidase | S-Adenosyl-L-homocysteine + H2O => Adenine + S-Ribosyl-L-homocysteine | cytosol | 3.2.2.9 | CLOINNGCF_964246375_02600 or CLOINNGCF_964246375_04310 | -
S-ribosylhomocysteine cleavage enzyme | S-Ribosyl-L-homocysteine => 4,5-dihydroxy-2,3-pentanedione + L-Homocysteine | cytosol | 4.4.1.21 | CLOINNGCF_964246375_11515 | -
4,5-dihydroxy-2,3-pentanedione cyclization (spontaneous) | 4,5-dihydroxy-2,3-pentanedione => (2R,4S)-2-methyl-2,4-dihydroxydihydrofuran-3-one | cytosol | - | none (spontaneous) | -
(2R,4S)-2-methyl-2,3,3,4-tetrahydroxytetrahydrofuran synthesis (spontaneous) | H2O + (2R,4S)-2-methyl-2,4-dihydroxydihydrofuran-3-one => (2R,4S)-2-methyl-2,3,3,4-tetrahydroxytetrahydrofuran | cytosol | - | none (spontaneous) | -
Adenosylhomocysteinase | S-Adenosyl-L-homocysteine + H2O <=> Adenosine + L-Homocysteine | cytosol | 3.3.1.1 | CLOINNGCF_964246375_04310 | -
Methionine synthase | 5-Methyltetrahydrofolate + L-Homocysteine => H+ + L-Methionine + 5,6,7,8-Tetrahydrofolate | cytosol | 2.1.1.13 | CLOINNGCF_964246375_04080 or CLOINNGCF_964246375_19070 or CLOINNGCF_964246375_19075 | -
Methionine oxidation (spontaneous) | Hydrogen peroxide + L-Methionine => H2O + L-Methionine Sulfoxide | cytosol | - | none (spontaneous) | -
L-methionine-S-oxide reductase | L-Methionine Sulfoxide + Reduced thioredoxin => H2O + L-Methionine + Oxidized thioredoxin | cytosol | 1.8.4.13, 1.8.4.14 | CLOINNGCF_964246375_03835 or CLOINNGCF_964246375_12005 or CLOINNGCF_964246375_15230 or CLOINNGCF_964246375_17620 or (CLOINNGCF_964246375_03835 and CLOINNGCF_964246375_12005) or (CLOINNGCF_964246375_03835 and CLOINNGCF_964246375_12345) or (CLOINNGCF_964246375_03835 and CLOINNGCF_964246375_15230) or (CLOINNGCF_964246375_12005 and CLOINNGCF_964246375_17620) or (CLOINNGCF_964246375_12345 and CLOINNGCF_964246375_17620) | -
Methionine oxidation 2 (spontaneous) | Hydrogen peroxide + L-Methionine => H2O + L-methionine-R-sulfoxide | cytosol | - | none (spontaneous) | -
L-methionine-R-sulfoxide reductase | L-methionine-R-sulfoxide + Reduced thioredoxin => H2O + L-Methionine + Oxidized thioredoxin | cytosol | 1.8.4.14 | CLOINNGCF_964246375_03835 or CLOINNGCF_964246375_12005 or CLOINNGCF_964246375_15230 or CLOINNGCF_964246375_17620 or (CLOINNGCF_964246375_03835 and CLOINNGCF_964246375_12005) or (CLOINNGCF_964246375_03835 and CLOINNGCF_964246375_12345) or (CLOINNGCF_964246375_12005 and CLOINNGCF_964246375_17620) or (CLOINNGCF_964246375_12345 and CLOINNGCF_964246375_17620) | -
O-succinylhomoserine lyase (H2S) | Hydrogen sulfide + O-Succinyl-L-homoserine <=> H+ + L-Homocysteine + Succinate | cytosol | 2.5.1.-, 2.5.1.48 | CLOINNGCF_964246375_10245 | -
O acetylhomoserine  thiol  lyase | O Acetyl L homoserine + Hydrogen sulfide => Acetate + H+ + L-Homocysteine | cytosol | 2.5.1.49 | CLOINNGCF_964246375_09830 or CLOINNGCF_964246375_10245 | -
Homoserine O-succinyltransferase | L-Homoserine + Succinyl-CoA => CoA + O-Succinyl-L-homoserine | cytosol | 2.3.1.46 | CLOINNGCF_964246375_09825 | -
O-succinylhomoserine lyase (L-cysteine) | L-Cysteine + O-Succinyl-L-homoserine => L-Cystathionine + H+ + Succinate | cytosol | 2.5.1.48 | CLOINNGCF_964246375_09830 or CLOINNGCF_964246375_10245 | -
Cystathionine b-lyase | L-Cystathionine + H2O => L-Homocysteine + Ammonium + Pyruvate | cytosol | 4.4.1.8 | CLOINNGCF_964246375_02135 or CLOINNGCF_964246375_03875 or CLOINNGCF_964246375_07635 or CLOINNGCF_964246375_19910 or CLOINNGCF_964246375_21100 | -

Genes: CLOINNGCF_964246375_02600, CLOINNGCF_964246375_04310, CLOINNGCF_964246375_09830, CLOINNGCF_964246375_19560, CLOINNGCF_964246375_10245, CLOINNGCF_964246375_02135, CLOINNGCF_964246375_03875, CLOINNGCF_964246375_07635, CLOINNGCF_964246375_19910, CLOINNGCF_964246375_21100, CLOINNGCF_964246375_19075, CLOINNGCF_964246375_21155, CLOINNGCF_964246375_09825, CLOINNGCF_964246375_05205, CLOINNGCF_964246375_07590, CLOINNGCF_964246375_17970, CLOINNGCF_964246375_04080, CLOINNGCF_964246375_19070, CLOINNGCF_964246375_03835, CLOINNGCF_964246375_12005, CLOINNGCF_964246375_15230, CLOINNGCF_964246375_17620, CLOINNGCF_964246375_12345, CLOINNGCF_964246375_11515

Subsystem: Methionine Metabolism